BiGGr 562_46721: Transport, Inner Membrane (part 1 of 2)
Organism: Escherichia coli (genome 562.46721)
301 reactions and 265 genes.
The model file names no subsystems; reactions are grouped by the subsystem or pathway that their identifiers have in BiGG, VMH, KEGG or MetaCyc, so a group may be only a fragment of its pathway.

reaction | equation | compartment | EC | gene rule | PMID
sucrose transport via PEP:Pyr  (periplasm) | phosphonatoenolpyruvate [cytosol] + sucrose [periplasm] → pyruvate [cytosol] + sucrose 6(F)-phosphate(2-) [cytosol] | several | - | FLICKFKO_01421 and FLICKFKO_01423 and FLICKFKO_01422 and FLICKFKO_01410 | -
pyruvate reversible transport via proton symport (periplasm) | hydron [periplasm] + pyruvate [periplasm] ⇌ hydron [cytosol] + pyruvate [cytosol] | several | - | - | -
2-oxoglutarate reversible transport via symport (periplasm) | 2-oxoglutarate(2-) [periplasm] + hydron [periplasm] ⇌ 2-oxoglutarate(2-) [cytosol] + hydron [cytosol] | several | - | FLICKFKO_01250 | -
L-tryptophan reversible transport via proton symport (periplasm) | hydron [periplasm] + L-tryptophan zwitterion [periplasm] ⇌ hydron [cytosol] + L-tryptophan zwitterion [cytosol] | several | - | FLICKFKO_00653 or FLICKFKO_00035 or FLICKFKO_04558 | -
L-tyrosine reversible transport via proton symport (periplasm) | hydron [periplasm] + L-tyrosine [periplasm] ⇌ hydron [cytosol] + L-tyrosine [cytosol] | several | - | FLICKFKO_02169 or FLICKFKO_04558 | -
L-arabinose transport via proton symport (periplasm) | aldehydo-L-arabinose [periplasm] + hydron [periplasm] ⇌ aldehydo-L-arabinose [cytosol] + hydron [cytosol] | several | - | FLICKFKO_00991 | -
L-arabinose transport via proton antiport (periplasm) | aldehydo-L-arabinose [cytosol] + hydron [periplasm] → aldehydo-L-arabinose [periplasm] + hydron [cytosol] | several | - | FLICKFKO_02659 | -
L-arabinose transport via ABC system (periplasm) | aldehydo-L-arabinose [periplasm] + ATP(4-) [cytosol] + water [cytosol] → ADP(3-) [cytosol] + aldehydo-L-arabinose [cytosol] + hydron [cytosol] + hydrogenphosphate [cytosol] | several | 3.6.3.17 | FLICKFKO_02177 and FLICKFKO_02175 and FLICKFKO_02176 | -
adenine transport via proton symport (reversible) (periplasm) | adenine [periplasm] + hydron [periplasm] ⇌ adenine [cytosol] + hydron [cytosol] | several | - | FLICKFKO_00144 or FLICKFKO_00030 or FLICKFKO_00079 | -
allantoin transport in via proton symport (periplasm) | 1-(5-hydroxy-2-oxo-2,3-dihydroimidazol-4-yl)urea [periplasm] + hydron [periplasm] ⇌ 1-(5-hydroxy-2-oxo-2,3-dihydroimidazol-4-yl)urea [cytosol] + hydron [cytosol] | several | - | FLICKFKO_04016 | -
L-asparagine reversible transport via proton symport (periplasm) | L-asparagine [periplasm] + hydron [periplasm] ⇌ L-asparagine [cytosol] + hydron [cytosol] | several | - | FLICKFKO_02744 | -
L-fucose transport via proton symport (periplasm) | alpha-L-fucose [periplasm] + hydron [periplasm] ⇌ alpha-L-fucose [cytosol] + hydron [cytosol] | several | - | FLICKFKO_01032 | -
D-galactarte transport via proton symport, reversible (periplasm) | galactarate(2-) [periplasm] + hydron [periplasm] ⇌ galactarate(2-) [cytosol] + hydron [cytosol] | several | - | FLICKFKO_01044 or FLICKFKO_00693 | -
acetate reversible transport via proton symport (periplasm) | acetate [periplasm] + hydron [periplasm] ⇌ acetate [cytosol] + hydron [cytosol] | several | - | FLICKFKO_04659 | -
2-dehydro-3-deoxy-D-gluconate transport via proton symport, reversible (periplasm) | 2-dehydro-3-deoxy-D-gluconate [periplasm] + hydron [periplasm] ⇌ 2-dehydro-3-deoxy-D-gluconate [cytosol] + hydron [cytosol] | several | - | FLICKFKO_05181 | -
L-carnitine outward transport (H+ antiport) | (R)-carnitine [periplasm] + hydron [periplasm] ⇌ (R)-carnitine [cytosol] + hydron [cytosol] | several | - | FLICKFKO_04947 | -
D-carnitine outward transport (H+ antiport) | (S)-carnitine [periplasm] + hydron [periplasm] ⇌ (S)-carnitine [cytosol] + hydron [cytosol] | several | - | FLICKFKO_04947 | -
L-carnitine/D-carnitine antiporter (periplasm) | (S)-carnitine [cytosol] + (R)-carnitine [periplasm] → (S)-carnitine [periplasm] + (R)-carnitine [cytosol] | several | - | FLICKFKO_04628 | -
D-carnitine transport via ABC system (periplasm) | ATP(4-) [cytosol] + (S)-carnitine [periplasm] + water [cytosol] → ADP(3-) [cytosol] + (S)-carnitine [cytosol] + hydron [cytosol] + hydrogenphosphate [cytosol] | several | - | FLICKFKO_01159 and FLICKFKO_01161 and FLICKFKO_01160 | -
cronobetaine outward transport (H+ antiport) | (E)-4-(trimethylammonio)but-2-enoate [periplasm] + hydron [periplasm] ⇌ (E)-4-(trimethylammonio)but-2-enoate [cytosol] + hydron [cytosol] | several | - | FLICKFKO_04947 | -
phenylacetaldehyde reversible transport via proton symport (periplasm) | hydron [periplasm] + phenylacetaldehyde [periplasm] ⇌ hydron [cytosol] + phenylacetaldehyde [cytosol] | several | - | - | -
L-lactate reversible transport via proton symport (periplasm) | hydron [periplasm] + (S)-lactate [periplasm] ⇌ hydron [cytosol] + (S)-lactate [cytosol] | several | - | FLICKFKO_00193 | -
Indole transport via proton symport, irreversible (periplasm) | hydron [cytosol] + 3H-indole [cytosol] → hydron [periplasm] + 3H-indole [periplasm] | several | - | FLICKFKO_00555 and FLICKFKO_00557 and FLICKFKO_00775 | -
succinate transport via proton symport (2 H) (periplasm) | 2 hydron [periplasm] + succinate(2-) [periplasm] → 2 hydron [cytosol] + succinate(2-) [cytosol] | several | - | FLICKFKO_00272 or FLICKFKO_04659 | -
L-proline reversible transport via proton symport (periplasm) | hydron [periplasm] + L-proline [periplasm] ⇌ hydron [cytosol] + L-proline [cytosol] | several | - | FLICKFKO_04947 or FLICKFKO_04135 | -
D-fructuronate transport via proton symport, reversible (periplasm) | D-fructofuranuronate [periplasm] + hydron [periplasm] ⇌ D-fructofuranuronate [cytosol] + hydron [cytosol] | several | - | FLICKFKO_04754 | -
D-glycerate transport via proton symport, reversible (periplasm) | D-glycerate [periplasm] + hydron [periplasm] ⇌ D-glycerate [cytosol] + hydron [cytosol] | several | - | FLICKFKO_00693 or FLICKFKO_01044 | -
L-glutamate transport via proton symport, reversible (periplasm) | L-glutamate(1-) [periplasm] + hydron [periplasm] ⇌ L-glutamate(1-) [cytosol] + hydron [cytosol] | several | - | FLICKFKO_04983 | -
4-aminobutyrate/glutamate antiport (periplasm) | gamma-aminobutyric acid [cytosol] + L-glutamate(1-) [periplasm] ⇌ gamma-aminobutyric acid [periplasm] + L-glutamate(1-) [cytosol] | several | - | FLICKFKO_02695 | -
4-aminobutyrate transport in via proton symport (periplasm) | gamma-aminobutyric acid [periplasm] + hydron [periplasm] → gamma-aminobutyric acid [cytosol] + hydron [cytosol] | several | - | FLICKFKO_01177 | -
3-hydroxycinnamic acid transport via proton symport, reversible (periplasm) | trans-3-coumarate [periplasm] + hydron [periplasm] ⇌ trans-3-coumarate [cytosol] + hydron [cytosol] | several | - | FLICKFKO_04180 | -
L-histidine reversible transport via proton symport (periplasm) | hydron [periplasm] + L-histidine zwitterion [periplasm] ⇌ hydron [cytosol] + L-histidine zwitterion [cytosol] | several | - | FLICKFKO_04558 | -
D-galacturonate transport via proton symport, reversible (periplasm) | aldehydo-D-galacturonate [periplasm] + hydron [periplasm] ⇌ aldehydo-D-galacturonate [cytosol] + hydron [cytosol] | several | - | FLICKFKO_00723 | -
D-gluconate transport via proton symport, reversible (periplasm) | D-gluconate [periplasm] + hydron [periplasm] ⇌ D-gluconate [cytosol] + hydron [cytosol] | several | - | FLICKFKO_04754 or FLICKFKO_00397 or FLICKFKO_00424 | -
D-glucarate transport via proton symport, reversible (periplasm) | D-glucarate(2-) [periplasm] + hydron [periplasm] ⇌ D-glucarate(2-) [cytosol] + hydron [cytosol] | several | - | FLICKFKO_00693 or FLICKFKO_01044 | -
3-phenylpropionate transport via proton symport, reversible (periplasm) | hydron [periplasm] + 3-phenylpropionate [periplasm] ⇌ hydron [cytosol] + 3-phenylpropionate [cytosol] | several | - | FLICKFKO_01304 | -
D-glucuronate transport via proton symport, reversible (periplasm) | D-glucopyranuronate [periplasm] + hydron [periplasm] ⇌ D-glucopyranuronate [cytosol] + hydron [cytosol] | several | - | FLICKFKO_05181 or FLICKFKO_00723 | -
glycolate transport via proton symport, reversible (periplasm) | glycolate [periplasm] + hydron [periplasm] ⇌ glycolate [cytosol] + hydron [cytosol] | several | - | FLICKFKO_00193 | -
3-(3-hydroxyphenyl)propionate transport via proton symport, reversible (periplasm) | 3-(3-hydroxyphenyl)propanoate [periplasm] + hydron [periplasm] ⇌ 3-(3-hydroxyphenyl)propanoate [cytosol] + hydron [cytosol] | several | - | FLICKFKO_04180 | -
D-lactate transport via proton symport (periplasm) | hydron [periplasm] + (R)-lactate [periplasm] ⇌ hydron [cytosol] + (R)-lactate [cytosol] | several | - | FLICKFKO_00193 | -
L-phenylalanine reversible transport via proton symport (periplasm) | hydron [periplasm] + L-phenylalanine zwitterion [periplasm] ⇌ hydron [cytosol] + L-phenylalanine zwitterion [cytosol] | several | - | FLICKFKO_03971 or FLICKFKO_04558 | -
5-Methylthio-D-ribose transport via proton symport (periplasm) | S-methyl-5-thio-D-ribofuranose [cytosol] + hydron [cytosol] → S-methyl-5-thio-D-ribofuranose [periplasm] + hydron [periplasm] | several | - | - | -
thymidine transport in via proton symport (periplasm) | hydron [periplasm] + thymidine [periplasm] → hydron [cytosol] + thymidine [cytosol] | several | - | FLICKFKO_00846 or FLICKFKO_01444 | -
3-hydroxypropionate transport via proton symport (periplasm) | 3-hydroxypropionate [cytosol] + hydron [cytosol] → 3-hydroxypropionate [periplasm] + hydron [periplasm] | several | - | - | -
D-xylose transport in via proton symport (periplasm) | hydron [periplasm] + D-xylopyranose [periplasm] → hydron [cytosol] + D-xylopyranose [cytosol] | several | - | FLICKFKO_05046 | -
p-aminobenzoyl glutamate:H+ symporter | N-(4-aminobenzoyl)-L-glutamate [periplasm] + hydron [periplasm] ⇌ N-(4-aminobenzoyl)-L-glutamate [cytosol] + hydron [cytosol] | several | - | FLICKFKO_02815 | -
Xanthosine transport via proton symport (periplasm) | hydron [periplasm] + xanthosine [periplasm] ⇌ hydron [cytosol] + xanthosine [cytosol] | several | - | GAP | -
acetoacetate transport via proton symport  (periplasm) | acetoacetate [periplasm] + hydron [periplasm] ⇌ acetoacetate [cytosol] + hydron [cytosol] | several | - | GAP | -
Butyrate transport via proton symport, reversible (periplasm) | butyrate [periplasm] + hydron [periplasm] ⇌ butyrate [cytosol] + hydron [cytosol] | several | - | GAP | -
L-idonate transport via proton symport, reversible (periplasm) | hydron [periplasm] + L-idonate [periplasm] ⇌ hydron [cytosol] + L-idonate [cytosol] | several | 3.6.3 | GAP | -
hexanoate transport via proton symport, reversible (periplasm) | hydron [periplasm] + hexanoate [periplasm] ⇌ hydron [cytosol] + hexanoate [cytosol] | several | - | GAP | -
5-Dehydro-D-gluconate transport via proton symport, reversible (periplasm) | 5-dehydro-D-gluconate [periplasm] + hydron [periplasm] ⇌ 5-dehydro-D-gluconate [cytosol] + hydron [cytosol] | several | - | GAP | -
N-acetylneuraminate proton symport (periplasm) | N-acetyl-beta-neuraminate [periplasm] + hydron [periplasm] → N-acetyl-beta-neuraminate [cytosol] + hydron [cytosol] | several | - | FLICKFKO_00596 | -
adenosine transport in via proton symport (periplasm) | adenosine [periplasm] + hydron [periplasm] → adenosine [cytosol] + hydron [cytosol] | several | - | FLICKFKO_00846 or FLICKFKO_01444 | -
L-aspartate transport in via proton symport (periplasm) | L-aspartate(1-) [periplasm] + hydron [periplasm] → L-aspartate(1-) [cytosol] + hydron [cytosol] | several | - | FLICKFKO_04983 | -
succinate:aspartate antiporter (periplasm) | L-aspartate(1-) [periplasm] + succinate(2-) [cytosol] ⇌ L-aspartate(1-) [cytosol] + succinate(2-) [periplasm] | several | - | FLICKFKO_04918 or FLICKFKO_04934 or FLICKFKO_03923 | -
L-aspartate uptake via facillitated diffusion | L-aspartate(1-) [periplasm] ⇌ L-aspartate(1-) [cytosol] | several | - | FLICKFKO_03017 | -
succinate:fumarate antiporter (periplasm) | fumarate(2-) [periplasm] + succinate(2-) [cytosol] ⇌ fumarate(2-) [cytosol] + succinate(2-) [periplasm] | several | - | FLICKFKO_04934 or FLICKFKO_03923 or FLICKFKO_04918 | -
fumarate transport via diffusion in (periplasm) | fumarate(2-) [periplasm] ⇌ fumarate(2-) [cytosol] | several | - | FLICKFKO_03017 | -
Tartrate/succinate antiporter (periplasm) | succinate(2-) [cytosol] + L-tartrate(2-) [periplasm] ⇌ succinate(2-) [periplasm] + L-tartrate(2-) [cytosol] | several | - | FLICKFKO_00753 | -
Succintate transport via proton symport (3 H) (periplasm) | 3 hydron [periplasm] + succinate(2-) [periplasm] → 3 hydron [cytosol] + succinate(2-) [cytosol] | several | - | FLICKFKO_04934 or FLICKFKO_04918 | -
Citrate transport via succinate antiport (periplasm) | citrate(3-) [periplasm] + succinate(2-) [cytosol] → citrate(3-) [cytosol] + succinate(2-) [periplasm] | several | - | FLICKFKO_03932 | -
citrate transport out via proton antiport (periplasm) | citrate(3-) [cytosol] + hydron [periplasm] → citrate(3-) [periplasm] + hydron [cytosol] | several | - | - | -
succinate:malate antiporter (periplasm) | (S)-malate(2-) [periplasm] + succinate(2-) [cytosol] ⇌ (S)-malate(2-) [cytosol] + succinate(2-) [periplasm] | several | - | FLICKFKO_04918 or FLICKFKO_04934 or FLICKFKO_03923 | -
L-malate transport out via proton antiport (periplasm) | hydron [periplasm] + (S)-malate(2-) [cytosol] → hydron [cytosol] + (S)-malate(2-) [periplasm] | several | - | - | -
Malate transport via proton symport (2 H) (periplasm) | 2 hydron [periplasm] + (S)-malate(2-) [periplasm] → 2 hydron [cytosol] + (S)-malate(2-) [cytosol] | several | - | FLICKFKO_00272 | -
Malate transport via proton symport (3 H) (periplasm) | 3 hydron [periplasm] + (S)-malate(2-) [periplasm] → 3 hydron [cytosol] + (S)-malate(2-) [cytosol] | several | - | FLICKFKO_04934 or FLICKFKO_04918 | -
succinate:D-tartrate antiporter (periplasm) | succinate(2-) [cytosol] + D-tartrate(2-) [periplasm] ⇌ succinate(2-) [periplasm] + D-tartrate(2-) [cytosol] | several | - | FLICKFKO_04934 | -
succinate transport via diffusion in (periplasm) | succinate(2-) [periplasm] ⇌ succinate(2-) [cytosol] | several | - | FLICKFKO_03017 | -
Aspartate transport via proton symport (2 H) (periplasm) | L-aspartate(1-) [periplasm] + 2 hydron [periplasm] → L-aspartate(1-) [cytosol] + 2 hydron [cytosol] | several | - | FLICKFKO_00272 | -
L-asparate transport via proton symport (3 H) (periplasm) | L-aspartate(1-) [periplasm] + 3 hydron [periplasm] → L-aspartate(1-) [cytosol] + 3 hydron [cytosol] | several | - | FLICKFKO_04918 or FLICKFKO_04934 | -
deoxyguanosine transport in via proton symport (periplasm) | 2'-deoxyguanosine [periplasm] + hydron [periplasm] → 2'-deoxyguanosine [cytosol] + hydron [cytosol] | several | - | FLICKFKO_00846 | -
deoxyinosine transport in via proton symport (periplasm) | 2'-deoxyinosine [periplasm] + hydron [periplasm] → 2'-deoxyinosine [cytosol] + hydron [cytosol] | several | - | FLICKFKO_00846 | -
deoxyuridine transport in via proton symport (periplasm) | 2'-deoxyuridine [periplasm] + hydron [periplasm] → 2'-deoxyuridine [cytosol] + hydron [cytosol] | several | - | FLICKFKO_01444 or FLICKFKO_00846 | -
D-galactose transport in via proton symport (periplasm) | alpha-D-galactose [periplasm] + hydron [periplasm] → alpha-D-galactose [cytosol] + hydron [cytosol] | several | - | FLICKFKO_00867 | -
Fumarate transport via proton symport (2 H) (periplasm) | fumarate(2-) [periplasm] + 2 hydron [periplasm] → fumarate(2-) [cytosol] + 2 hydron [cytosol] | several | - | FLICKFKO_00272 | -
Fumarate transport via proton symport (3 H) (periplasm) | fumarate(2-) [periplasm] + 3 hydron [periplasm] → fumarate(2-) [cytosol] + 3 hydron [cytosol] | several | - | FLICKFKO_04918 or FLICKFKO_04934 or FLICKFKO_03923 | -
cytosine transport in via proton symport (periplasm) | cytosine [periplasm] + hydron [periplasm] → cytosine [cytosol] + hydron [cytosol] | several | - | FLICKFKO_04199 | -
Cyanate transport via proton symport (periplasm) | cyanate [periplasm] + hydron [periplasm] → cyanate [cytosol] + hydron [cytosol] | several | - | FLICKFKO_04194 | -
cytidine transport in via proton symport (periplasm) | cytidine [periplasm] + hydron [periplasm] → cytidine [cytosol] + hydron [cytosol] | several | - | FLICKFKO_01444 or FLICKFKO_00846 | -
deoxyadenosine transport in via proton symport (periplasm) | 2'-deoxyadenosine [periplasm] + hydron [periplasm] → 2'-deoxyadenosine [cytosol] + hydron [cytosol] | several | - | FLICKFKO_01444 or FLICKFKO_00846 | -
deoxycytidine transport in via proton symport (periplasm) | 2'-deoxycytidine [periplasm] + hydron [periplasm] → 2'-deoxycytidine [cytosol] + hydron [cytosol] | several | - | FLICKFKO_01444 or FLICKFKO_00846 | -
Lysine/Cadaverine antiporter (periplasm) | cadaverine(2+) [cytosol] + hydron [periplasm] + L-lysinium(1+) [periplasm] → cadaverine(2+) [periplasm] + hydron [cytosol] + L-lysinium(1+) [cytosol] | several | - | FLICKFKO_04924 | -
L-lysine transport out via proton antiport (cytoplasm to periplasm) | hydron [periplasm] + L-lysinium(1+) [cytosol] → hydron [cytosol] + L-lysinium(1+) [periplasm] | several | - | FLICKFKO_00890 or FLICKFKO_03615 | -
L-lysine transport via ABC system (periplasm) | ATP(4-) [cytosol] + water [cytosol] + L-lysinium(1+) [periplasm] → ADP(3-) [cytosol] + hydron [cytosol] + L-lysinium(1+) [cytosol] + hydrogenphosphate [cytosol] | several | 3.6.3.21 | FLICKFKO_01524 and FLICKFKO_01526 and FLICKFKO_01522 and FLICKFKO_01525 | -
L-lysine transport in via proton symport (periplasm) | hydron [periplasm] + L-lysinium(1+) [periplasm] → hydron [cytosol] + L-lysinium(1+) [cytosol] | several | - | FLICKFKO_01671 | -
enterochelin transport (secretion) | enterobactin [cytosol] + hydron [periplasm] → enterobactin [periplasm] + hydron [cytosol] | several | - | FLICKFKO_03954 | -
putrescine transport in via proton symport | hydron [periplasm] + 1,4-butanediammonium [periplasm] → hydron [cytosol] + 1,4-butanediammonium [cytosol] | several | - | FLICKFKO_03858 or FLICKFKO_02859 or FLICKFKO_01886 | -
putrescine/ornithine antiporter (periplasm) | L-ornithinium(1+) [cytosol] + 1,4-butanediammonium [periplasm] ⇌ L-ornithinium(1+) [periplasm] + 1,4-butanediammonium [cytosol] | several | - | FLICKFKO_03858 | -
ornithine transport via ABC system (periplasm) | ATP(4-) [cytosol] + water [cytosol] + L-ornithinium(1+) [periplasm] → ADP(3-) [cytosol] + hydron [cytosol] + L-ornithinium(1+) [cytosol] + hydrogenphosphate [cytosol] | several | 3.6.3.21 | FLICKFKO_01525 and FLICKFKO_01524 and FLICKFKO_01526 and FLICKFKO_01522 | -
arginine/ornithine antiporter (periplasm) | L-argininium(1+) [periplasm] + L-ornithinium(1+) [cytosol] ⇌ L-argininium(1+) [cytosol] + L-ornithinium(1+) [periplasm] | several | - | FLICKFKO_02480 | -
Arginine/agmatine antiport (periplasm) | agmatinium(2+) [cytosol] + L-argininium(1+) [periplasm] ⇌ agmatinium(2+) [periplasm] + L-argininium(1+) [cytosol] | several | - | FLICKFKO_04942 | -
L-arginine transport out via proton antiport (cytoplasm to periplasm) | L-argininium(1+) [cytosol] + hydron [periplasm] → L-argininium(1+) [periplasm] + hydron [cytosol] | several | - | FLICKFKO_00890 | -
L-arginine transport via ABC system (periplasm) | L-argininium(1+) [periplasm] + ATP(4-) [cytosol] + water [cytosol] → ADP(3-) [cytosol] + L-argininium(1+) [cytosol] + hydron [cytosol] + hydrogenphosphate [cytosol] | several | 3.6.3.21 | (FLICKFKO_01524 and FLICKFKO_01526 and FLICKFKO_01522 and FLICKFKO_01525) or (FLICKFKO_03626 and FLICKFKO_03631 and FLICKFKO_03627 and FLICKFKO_03628 and FLICKFKO_03629) | -
Lipoate transport via proton symport (periplasm) | hydron [periplasm] + (R)-lipoic acid [periplasm] → hydron [cytosol] + (R)-lipoic acid [cytosol] | several | - | - | -
shikimate transport in via proton symport (periplasm) | hydron [periplasm] + shikimate [periplasm] → hydron [cytosol] + shikimate [cytosol] | several | - | FLICKFKO_02011 | -
melibiose transport in via symport (periplasm) | hydron [periplasm] + melibiose [periplasm] → hydron [cytosol] + melibiose [cytosol] | several | - | FLICKFKO_04937 or FLICKFKO_04192 | -
melibiose transport in via antiport (periplasm) | hydron [periplasm] + melibiose [cytosol] → hydron [cytosol] + melibiose [periplasm] | several | - | FLICKFKO_02659 | -
L-rhamnose transport via proton symport (periplasm) | hydron [periplasm] + L-rhamnopyranose [periplasm] → hydron [cytosol] + L-rhamnopyranose [cytosol] | several | - | FLICKFKO_05184 | -
inosine transport in via proton symport (periplasm) | hydron [periplasm] + inosine [periplasm] → hydron [cytosol] + inosine [cytosol] | several | - | FLICKFKO_00846 or FLICKFKO_01444 | -
inosine transport out via proton antiport (perisplasm) | hydron [periplasm] + inosine [cytosol] → hydron [cytosol] + inosine [periplasm] | several | - | FLICKFKO_00084 | -
L-Lyxose transport via proton symport (periplasm) | hydron [periplasm] + L-lyxopyranose [periplasm] → hydron [cytosol] + L-lyxopyranose [cytosol] | several | - | FLICKFKO_05184 | -
Lactose transport via proton aniport (periplasm) | hydron [periplasm] + lactose [cytosol] → hydron [cytosol] + lactose [periplasm] | several | - | FLICKFKO_02659 or FLICKFKO_01657 | -
Lactose transport via proton symport (periplasm) | hydron [periplasm] + lactose [periplasm] → hydron [cytosol] + lactose [cytosol] | several | - | FLICKFKO_04192 | -
D-glucose transport in via proton symport (periplasm) | D-glucopyranose [periplasm] + hydron [periplasm] → D-glucopyranose [cytosol] + hydron [cytosol] | several | - | FLICKFKO_00867 | -
xanthine transport in via proton symport (periplasm) | hydron [periplasm] + 7H-xanthine [periplasm] → hydron [cytosol] + 7H-xanthine [cytosol] | several | - | FLICKFKO_00931 or FLICKFKO_00144 or FLICKFKO_00926 | -
xanthine reversible transport (periplasm) | 7H-xanthine [periplasm] ⇌ 7H-xanthine [cytosol] | several | - | - | -
guanine transport in via proton symport (periplasm) | guanine [periplasm] + hydron [periplasm] → guanine [cytosol] + hydron [cytosol] | several | - | FLICKFKO_00144 | -
Guanine transport via diffusion (periplasm) | guanine [periplasm] ⇌ guanine [cytosol] | several | - | FLICKFKO_00929 or FLICKFKO_04996 | -
formate transport via proton symport (uptake only, periplasm) | formate [periplasm] + hydron [periplasm] → formate [cytosol] + hydron [cytosol] | several | - | FLICKFKO_03587 or FLICKFKO_01353 | -
formate transport via diffusion (cytoplasm to periplasm) | formate [cytosol] → formate [periplasm] | several | - | FLICKFKO_03587 or FLICKFKO_01353 | -
manganese (Mn+2) transport in via proton symport (periplasm) | hydron [periplasm] + manganese(2+) [periplasm] → hydron [cytosol] + manganese(2+) [cytosol] | several | - | FLICKFKO_01445 | -
L-homoserineserine efflux via proton symport | hydron [periplasm] + L-homoserine [cytosol] → hydron [cytosol] + L-homoserine [periplasm] | several | - | FLICKFKO_03685 or FLICKFKO_05272 | -
uracil transport in via proton symport (periplasm) | hydron [periplasm] + uracil [periplasm] → hydron [cytosol] + uracil [cytosol] | several | - | FLICKFKO_01348 or FLICKFKO_03422 | -
uracil export via facillitated diffusion (periplasm) | uracil [cytosol] → uracil [periplasm] | several | - | - | -
guanosine transport in via proton symport (periplasm) | guanosine [periplasm] + hydron [periplasm] → guanosine [cytosol] + hydron [cytosol] | several | - | FLICKFKO_00846 | -
guanosine transport out via proton antiport (periplasm) | guanosine [cytosol] + hydron [periplasm] → guanosine [periplasm] + hydron [cytosol] | several | - | FLICKFKO_00084 | -
Glycine betaine transport via proton symport (periplasm) | glycine betaine [periplasm] + hydron [periplasm] → glycine betaine [cytosol] + hydron [cytosol] | several | - | FLICKFKO_02276 or FLICKFKO_04947 | -
Glycine betaine transport via proton antiport (periplasm) | glycine betaine [cytosol] + hydron [periplasm] → glycine betaine [periplasm] + hydron [cytosol] | several | - | FLICKFKO_03096 | -
Glycine betaine transport via ABC system (periplasm) | ATP(4-) [cytosol] + glycine betaine [periplasm] + water [cytosol] → ADP(3-) [cytosol] + glycine betaine [cytosol] + hydron [cytosol] + hydrogenphosphate [cytosol] | several | - | (FLICKFKO_01701 and FLICKFKO_01703 and FLICKFKO_01702 and FLICKFKO_01704) or (FLICKFKO_01161 and FLICKFKO_01159 and FLICKFKO_01160) | -
D-serine transport in via proton symport (periplasm) | hydron [periplasm] + D-serine [periplasm] → hydron [cytosol] + D-serine [cytosol] | several | - | FLICKFKO_04847 | -
L-threonine efflux transport via proton antiport (periplasm) | hydron [periplasm] + L-threonine zwitterion [cytosol] → hydron [cytosol] + L-threonine zwitterion [periplasm] | several | - | FLICKFKO_03685 or FLICKFKO_05273 | -
L-threonine transport via ABC system (periplasm) | ATP(4-) [cytosol] + water [cytosol] + L-threonine zwitterion [periplasm] → ADP(3-) [cytosol] + hydron [cytosol] + hydrogenphosphate [cytosol] + L-threonine zwitterion [cytosol] | several | - | FLICKFKO_00379 and FLICKFKO_00380 and FLICKFKO_00373 and FLICKFKO_00378 and FLICKFKO_00381 | -
L-threonine  via sodium symport (periplasm) | sodium(1+) [periplasm] + L-threonine zwitterion [periplasm] → sodium(1+) [cytosol] + L-threonine zwitterion [cytosol] | several | - | FLICKFKO_00727 | -
L-threonine reversible transport via proton symport (periplasm) | hydron [periplasm] + L-threonine zwitterion [periplasm] → hydron [cytosol] + L-threonine zwitterion [cytosol] | several | - | FLICKFKO_00702 | -
Orotate transport via proton symport (2 H) (periplasm) | 2 hydron [periplasm] + orotate [periplasm] → 2 hydron [cytosol] + orotate [cytosol] | several | - | FLICKFKO_00272 | -
D-Malate transport via proton symport (2 H) (periplasm) | 2 hydron [periplasm] + (R)-malate(2-) [periplasm] → 2 hydron [cytosol] + (R)-malate(2-) [cytosol] | several | - | FLICKFKO_00272 | -
choline transport via proton symport (periplasm) | choline [periplasm] + hydron [periplasm] → choline [cytosol] + hydron [cytosol] | several | - | FLICKFKO_04227 or FLICKFKO_02276 | -
choline transport via proton antiport (periplasm) | choline [cytosol] + hydron [periplasm] → choline [periplasm] + hydron [cytosol] | several | - | FLICKFKO_03096 | -
choline transport via ABC system (periplasm) | ATP(4-) [cytosol] + choline [periplasm] + water [cytosol] → ADP(3-) [cytosol] + choline [cytosol] + hydron [cytosol] + hydrogenphosphate [cytosol] | several | - | FLICKFKO_01703 and FLICKFKO_01704 and FLICKFKO_01701 and FLICKFKO_01702 | -
Fructoselysine transport via proton symport (periplasm) | fructosyllysine(1+) [periplasm] + hydron [periplasm] → fructosyllysine(1+) [cytosol] + hydron [cytosol] | several | - | FLICKFKO_00461 | -
psicoselysine transport via proton symport (periplasm) | hydron [periplasm] + psicosyllysine(1+) [periplasm] → hydron [cytosol] + psicosyllysine(1+) [cytosol] | several | - | FLICKFKO_00461 | -
L-phenylalanine transport out (periplasm) | L-phenylalanine zwitterion [cytosol] → L-phenylalanine zwitterion [periplasm] | several | - | FLICKFKO_02716 | -
L-tyrosine transport out (periplasm) | L-tyrosine [cytosol] → L-tyrosine [periplasm] | several | - | FLICKFKO_02716 | -
L-tryptophan transport out (periplasm) | L-tryptophan zwitterion [cytosol] → L-tryptophan zwitterion [periplasm] | several | - | FLICKFKO_02716 | -
taurine transport via ABC system (periplasm) | ATP(4-) [cytosol] + water [cytosol] + taurine [periplasm] → ADP(3-) [cytosol] + hydron [cytosol] + hydrogenphosphate [cytosol] + taurine [cytosol] | several | 3.6.3.36 | FLICKFKO_04169 and FLICKFKO_04167 and FLICKFKO_04168 | -
NMN transport via NMN glycohydrolase (periplasm) | water [cytosol] + NMN(-) [periplasm] → hydron [cytosol] + nicotinamide [cytosol] + D-ribofuranose 5-phosphate(2-) [cytosol] | several | 3.2.2.14 | - | -
thiamine transport via ABC system (periplasm) | ATP(4-) [cytosol] + water [cytosol] + thiamine(1+) [periplasm] → ADP(3-) [cytosol] + hydron [cytosol] + hydrogenphosphate [cytosol] + thiamine(1+) [cytosol] | several | - | FLICKFKO_04601 and FLICKFKO_04599 and FLICKFKO_04600 | -
trehalose transport via PEP:Pyr PTS (periplasm) | phosphonatoenolpyruvate [cytosol] + alpha,alpha-trehalose [periplasm] → pyruvate [cytosol] + alpha,alpha-trehalose 6-phosphate(2-) [cytosol] | several | 2.7.1.69 | FLICKFKO_01421 and FLICKFKO_04817 and FLICKFKO_01422 and FLICKFKO_01423 | -
D-xylose transport via ABC system (periplasm) | ATP(4-) [cytosol] + water [cytosol] + D-xylopyranose [periplasm] → ADP(3-) [cytosol] + hydron [cytosol] + hydrogenphosphate [cytosol] + D-xylopyranose [cytosol] | several | - | FLICKFKO_00224 and FLICKFKO_00226 and FLICKFKO_00225 | -
Cob(1)alamin transport via ABC system (periplasm) | ATP(4-) [cytosol] + cob(I)alamin(1-) [periplasm] + water [cytosol] → ADP(3-) [cytosol] + cob(I)alamin(1-) [cytosol] + hydron [cytosol] + hydrogenphosphate [cytosol] | several | 3.6.3.33 | FLICKFKO_02370 and FLICKFKO_04458 and FLICKFKO_02368 | -
N-Acetyl-D-glucosamine transport via PEP:Pyr PTS  (periplasm) | N-acetyl-D-glucosamine [periplasm] + phosphonatoenolpyruvate [cytosol] → N-acetyl-D-glucosamine 6-phosphate(2-) [cytosol] + pyruvate [cytosol] | several | - | (FLICKFKO_01422 and FLICKFKO_01421 and FLICKFKO_01423 and FLICKFKO_03219) or (FLICKFKO_01423 and FLICKFKO_01422 and FLICKFKO_03869) | -
N-acetyl-D-mannosamine transport via PTS  (periplasm) | N-acetyl-D-mannosamine [periplasm] + phosphonatoenolpyruvate [cytosol] → N-acetyl-D-mannopyranosamine 6-phosphate(2-) [cytosol] + pyruvate [cytosol] | several | - | FLICKFKO_01423 and FLICKFKO_02258 and FLICKFKO_01422 and FLICKFKO_02259 and FLICKFKO_02257 | -
M-diaminopimelic acid ABC transport (periplasm) | meso-2,6-diaminopimelic acid dizwitterion [periplasm] + ATP(4-) [cytosol] + water [cytosol] → meso-2,6-diaminopimelic acid dizwitterion [cytosol] + ADP(3-) [cytosol] + hydron [cytosol] + hydrogenphosphate [cytosol] | several | - | - | -
Na+/Acetate symport (periplasm) | acetate [periplasm] + sodium(1+) [periplasm] → acetate [cytosol] + sodium(1+) [cytosol] | several | - | FLICKFKO_04993 | -
Dihydroxyacetone transport via facilitated diffusion (periplasm) | dihydroxyacetone [periplasm] ⇌ dihydroxyacetone [cytosol] | several | - | - | -
L-aspartate transport via ABC system (periplasm) | L-aspartate(1-) [periplasm] + ATP(4-) [cytosol] + water [cytosol] → ADP(3-) [cytosol] + L-aspartate(1-) [cytosol] + hydron [cytosol] + hydrogenphosphate [cytosol] | several | 3.6.3.21 | FLICKFKO_03889 and FLICKFKO_03891 and FLICKFKO_03888 and FLICKFKO_03890 | -
Hypoxanthine transport (periplasm) | hypoxanthine [periplasm] ⇌ hypoxanthine [cytosol] | several | - | FLICKFKO_04996 or FLICKFKO_00929 | -
Nicotinic acid uptake (periplasm) | nicotinate [periplasm] → nicotinate [cytosol] | several | - | - | -
Carnitine/butyrobetaine antiporter (periplasm) | (R)-carnitine [periplasm] + 4-(trimethylammonio)butanoate [cytosol] → (R)-carnitine [cytosol] + 4-(trimethylammonio)butanoate [periplasm] | several | - | FLICKFKO_04628 | -
D-fructose transport via PEP:Pyr PTS (periplasm) | beta-D-fructofuranose [periplasm] + phosphonatoenolpyruvate [cytosol] → beta-D-fructofuranose 1-phosphate(2-) [cytosol] + pyruvate [cytosol] | several | - | FLICKFKO_01423 and FLICKFKO_01660 and FLICKFKO_01658 and FLICKFKO_01422 | -
D-sorbitol transport via PEP:Pyr PTS (periplasm) | phosphonatoenolpyruvate [cytosol] + D-glucitol [periplasm] → pyruvate [cytosol] + D-glucitol 6-phosphate(2-) [cytosol] | several | - | FLICKFKO_01422 and FLICKFKO_01134 and FLICKFKO_01135 and FLICKFKO_01137 and FLICKFKO_01423 | -
butanesulfonate transport via ABC system (periplasm) | ATP(4-) [cytosol] + butane-1-sulfonate [periplasm] + water [cytosol] → ADP(3-) [cytosol] + butane-1-sulfonate [cytosol] + hydron [cytosol] + hydrogenphosphate [cytosol] | several | - | (FLICKFKO_03557 and FLICKFKO_03558 and FLICKFKO_03555) or (FLICKFKO_04168 and FLICKFKO_04169 and FLICKFKO_04167) | -
ethanesulfonate transport via ABC system (periplasm) | ATP(4-) [cytosol] + ethanesulfonate [periplasm] + water [cytosol] → ADP(3-) [cytosol] + ethanesulfonate [cytosol] + hydron [cytosol] + hydrogenphosphate [cytosol] | several | - | FLICKFKO_03557 and FLICKFKO_03558 and FLICKFKO_03555 | -
sulfoacetate transport via ABC system (periplasm) | ATP(4-) [cytosol] + water [cytosol] + sulfonatoacetate [periplasm] → ADP(3-) [cytosol] + hydron [cytosol] + hydrogenphosphate [cytosol] + sulfonatoacetate [cytosol] | several | - | FLICKFKO_03557 and FLICKFKO_03558 and FLICKFKO_03555 | -
protoheme transport via ABC system (periplasm) | ATP(4-) [cytosol] + water [cytosol] + ferroheme b(2-) [cytosol] → ADP(3-) [cytosol] + hydron [cytosol] + ferroheme b(2-) [periplasm] + hydrogenphosphate [cytosol] | several | 3.6.3.41 | FLICKFKO_01630 and FLICKFKO_01629 and FLICKFKO_01631 and FLICKFKO_01628 and FLICKFKO_01627 | -
L-methionine S-oxide transport via ABC system (periplasm) | ATP(4-) [cytosol] + water [cytosol] + L-methionine (S)-S-oxide [periplasm] → ADP(3-) [cytosol] + hydron [cytosol] + L-methionine (S)-S-oxide [cytosol] + hydrogenphosphate [cytosol] | several | - | - | -
isethionate transport via ABC system (periplasm) | ATP(4-) [cytosol] + water [cytosol] + isethionate [periplasm] → ADP(3-) [cytosol] + hydron [cytosol] + isethionate [cytosol] + hydrogenphosphate [cytosol] | several | - | (FLICKFKO_04169 and FLICKFKO_04168 and FLICKFKO_04167) or (FLICKFKO_03558 and FLICKFKO_03557 and FLICKFKO_03555) | -